A KEGG organism pathway
Organism: Aliivibrio fischeri ES114 (Prokaryotes > Bacteria > other Gammaproteobacteria > Aliivibrio)
Genes are placed on KEGG's reference pathway by orthology. The organism may not use every step.

Reaction sequence 1
1. D-Galactose <=> alpha-D-Galactose (R10619, EC 5.1.3.3). Catalysed by aldose 1-epimerase: galM (VF_A0356).
2. alpha-D-Galactose => alpha-D-Galactose 1-phosphate. ATP + alpha-D-Galactose <=> ADP + alpha-D-Galactose 1-phosphate (R01092, EC 2.7.1.6). Catalysed by galactokinase: galK (VF_A0355).
3. alpha-D-Galactose 1-phosphate + UDP-glucose <=> UDP-alpha-D-galactose + D-Glucose 1-phosphate. UDP-glucose + alpha-D-Galactose 1-phosphate <=> D-Glucose 1-phosphate + UDP-alpha-D-galactose (R00955, EC 2.7.7.12). Catalysed by UDPglucose--hexose-1-phosphate uridylyltransferase: galT (VF_A0353).
4. UDP-alpha-D-galactose <=> UDP-glucose. UDP-glucose <=> UDP-alpha-D-galactose (R00291, EC 5.1.3.2). Catalysed by UDP-glucose 4-epimerase: VF_0201, galE (VF_A0352).

Further reactions
* D-Tagatose 6-phosphate <=> D-Tagatose 1,6-bisphosphate. D-Tagatose 6-phosphate + ATP <=> D-Tagatose 1,6-bisphosphate + ADP (R03236, EC 2.7.1.11). Catalysed by 6-phosphofructokinase 1: pfkA (VF_2340).
* D-Tagatose 1,6-bisphosphate <=> Glycerone phosphate + D-Glyceraldehyde 3-phosphate (R01069, EC 4.1.2.40). Catalysed by tagatose 1,6-diphosphate aldolase GatY/KbaY: kbaY (VF_A0989); D-tagatose-1,6-bisphosphate aldolase subunit GatZ/KbaZ: kbaZ (VF_A1005).
* D-Tagatose 6-phosphate <=> D-Tagatose 1,6-bisphosphate. CTP + D-Tagatose 6-phosphate <=> CDP + D-Tagatose 1,6-bisphosphate (R03237, EC 2.7.1.11). Catalysed by 6-phosphofructokinase 1: pfkA.
* D-Tagatose 6-phosphate <=> D-Tagatose 1,6-bisphosphate. UTP + D-Tagatose 6-phosphate <=> UDP + D-Tagatose 1,6-bisphosphate (R03238, EC 2.7.1.11). Catalysed by 6-phosphofructokinase 1: pfkA.
* D-Tagatose 6-phosphate <=> D-Tagatose 1,6-bisphosphate. ITP + D-Tagatose 6-phosphate <=> IDP + D-Tagatose 1,6-bisphosphate (R03239, EC 2.7.1.11). Catalysed by 6-phosphofructokinase 1: pfkA.
* Lactose => alpha-D-Glucose + D-Galactose. Lactose + H2O <=> alpha-D-Glucose + D-Galactose (R01678, EC 3.2.1.23). Catalysed by evolved beta-galactosidase subunit alpha: ebgA (VF_A0347); evolved beta-galactosidase subunit beta: ebgC (VF_A0346).
* alpha-D-Galactosyl-(1->3)-1D-myo-inositol <=> D-Galactose + myo-Inositol. alpha-D-Galactosyl-(1->3)-1D-myo-inositol + H2O <=> myo-Inositol + D-Galactose (R01194, EC 3.2.1.22). Catalysed by alpha-galactosidase: VF_A0301.
* Raffinose => Sucrose. Raffinose + H2O <=> D-Galactose + Sucrose (R01103, EC 3.2.1.22). Catalysed by alpha-galactosidase: VF_A0301.
* Sucrose => D-Glucose + D-Fructose. Sucrose + H2O <=> D-Fructose + D-Glucose (R00801, EC 3.2.1.10). Catalysed by oligo-1,6-glucosidase: treC (VF_A0731).
* Melibiose => D-Galactose + D-Glucose. Melibiose + H2O <=> D-Galactose + D-Glucose (R01101, EC 3.2.1.22). Catalysed by alpha-galactosidase: VF_A0301.
* Stachyose => D-Galactose + Raffinose. Stachyose + H2O <=> Raffinose + D-Galactose (R03634, EC 3.2.1.22). Catalysed by alpha-galactosidase: VF_A0301.
* D-Gal alpha 1->6D-Gal alpha 1->6D-Glucose => Melibiose + D-Galactose. D-Gal alpha 1->6D-Gal alpha 1->6D-Glucose + H2O <=> D-Galactose + Melibiose (R05549, EC 3.2.1.22). Catalysed by alpha-galactosidase: VF_A0301.
* D-Glucose 1-phosphate <=> UDP-glucose. UTP + D-Glucose 1-phosphate <=> Diphosphate + UDP-glucose (R00289, EC 2.7.7.9). Catalysed by UTP--glucose-1-phosphate uridylyltransferase: galU (VF_0342).
* D-Glucose 1-phosphate <=> alpha-D-Glucose 6-phosphate (R00959, EC 5.4.2.2). Catalysed by phosphoglucomutase: pgm (VF_0816).
* 3-beta-D-Galactosyl-sn-glycerol <=> Glycerol + D-Galactose. 3-beta-D-Galactosyl-sn-glycerol + H2O <=> D-Galactose + Glycerol (R01104, EC 3.2.1.22). Catalysed by alpha-galactosidase: VF_A0301.
* Epimelibiose <=> D-Mannose + D-Galactose. Epimelibiose + H2O <=> D-Mannose + D-Galactose (R01329, EC 3.2.1.22). Catalysed by alpha-galactosidase: VF_A0301.
* Melibiitol <=> D-Sorbitol + D-Galactose. Melibiitol + H2O <=> D-Sorbitol + D-Galactose (R02926, EC 3.2.1.22). Catalysed by alpha-galactosidase: VF_A0301.
* N-Acetyl-D-galactosamine => N-Acetyl-D-galactosamine 6-phosphate. N-Acetyl-D-galactosamine + Protein N(pi)-phospho-L-histidine <=> N-Acetyl-D-galactosamine 6-phosphate + Protein histidine (R08366, EC 2.7.1.-). Catalysed by N-acetylgalactosamine PTS system EIIA component: VF_A1000; N-acetylgalactosamine PTS system EIIB component: agaV (VF_A1003); N-acetylgalactosamine PTS system EIIC component: agaC (VF_A1002); N-acetylgalactosamine PTS system EIID component: agaD (VF_A1001).
* N-Acetyl-D-galactosamine 6-phosphate => D-Galactosamine 6-phosphate. N-Acetyl-D-galactosamine 6-phosphate + H2O <=> D-Galactosamine 6-phosphate + Acetate (R05168, EC 3.5.1.-). Catalysed by N-acetylgalactosamine-6-phosphate deacetylase: nagA3 (VF_A0999).
* D-Galactosamine 6-phosphate => D-Tagatose 6-phosphate. D-Galactosamine 6-phosphate + H2O <=> D-Tagatose 6-phosphate + Ammonia (R08365, EC 3.5.99.-). Catalysed by D-galactosamine 6-phosphate deaminase/isomerase: agaS (VF_A1004).
* D-Galactosamine => D-Galactosamine 6-phosphate. D-Galactosamine + Protein N(pi)-phospho-L-histidine <=> D-Galactosamine 6-phosphate + Protein histidine (R08367, EC 2.7.1.-). Catalysed by N-acetylgalactosamine PTS system EIIA component: VF_A1000.

The pathway described above: Galactose metabolism - Aliivibrio fischeri ES114
KEGG pathway vfi00052
Class: Metabolism > Carbohydrate metabolism

Modules complete in this genome
* Galactose degradation, Leloir pathway, galactose => alpha-D-glucose-1P (M00632)
* UDP-Gal biosynthesis, Gal => UDP-Gal (M00554)
